gapfilled_cpd11462_c0 (C-CoMP-STC/GEM-mit1002): Reactions with no subsystem (part 1 of 2)
Organism: an organism or community that the file does not name
316 reactions and 235 genes.

1. FACOAL160(ISO), EC 6.2.1.3
   ATP + CoA + fa6 => PPi + AMP + fa6coa  (cytosol)
   Genes: 2502 or 3251 or 2279 or 2454 or 744 or 2455 or 781

2. isohexadecanoyl-glycerol-3-phosphate O-acyltransferase, EC 2.3.1.15
   Glycerol-3-phosphate + fa6coa => CoA + 1-isohexadecanoyl-sn-glycerol 3-phosphate  (cytosol)
   Genes: 3918

3. [Acyl-carrier-protein] acetyltransferase
   CoA + Myristoyl-ACP <=> Myristoyl-CoA + ACP  (cytosol)
   Genes: 1663

4. myristoyl-CoA hydrolase, EC 3.1.2.2
   H2O + Myristoyl-CoA => CoA + H+ + Myristic acid  (cytosol)
   Genes: 1938

5. Lysophospholipase L2 (2-acylglycerophosphoethanolamine, n-C14:0), EC 3.1.1.5
   H2O + 2-Acyl-sn-glycero-3-phosphoethanolamine tetradecanoyl <=> H+ + Glycerophosphoethanolamine + Myristic acid  (cytosol)
   Genes: 465 or 1262 or 2939

6. Lysophospholipase L1 (2-acylglycerophosphoethanolamine, n-C16:1) (periplasm), EC 3.1.1.5
   H2O + 1-Acyl-sn-glycero-3-phosphoethanolamine hexadec-9-enoyl <=> H+ + Glycerophosphoethanolamine + hexadecenoate  (cytosol)
   Genes: 465 or 1262 or 2939

7. Lysophospholipase L2 (2-acylglycerophosphoethanolamine, n-C12:0), EC 3.1.1.5
   H2O + 2-Acyl-sn-glycero-3-phosphoethanolamine dodecanoyl <=> H+ + Glycerophosphoethanolamine + ddca  (cytosol)
   Genes: 465 or 1262 or 2939

8. Lysophospholipase L1 (2-acylglycerophosphoethanolamine, n-C18:1) (periplasm), EC 3.1.1.5
   H2O + L-2-Lysophosphatidylethanolamine <=> H+ + Glycerophosphoethanolamine + octadecenoate  (cytosol)
   Genes: 465 or 1262 or 2939

9. Lysophospholipase L2 (2-acylglycerophosphoethanolamine, n-C16:0), EC 3.1.1.5
   H2O + 2-Acyl-sn-glycero-3-phosphoethanolamine (n-C16:0) <=> H+ + Palmitate + Glycerophosphoethanolamine  (cytosol)
   Genes: 465 or 1262 or 2939

10. Lysophospholipase L1 (2-acylglycerophosphotidate, n-C16:0) (periplasm), EC 3.1.1.5
   H2O + 1-hexadecanoyl-sn-glycerol 3-phosphate <=> 2 H+ + Glycerol-3-phosphate + Palmitate  (cytosol)
   Genes: 465 or 1262 or 2939

11. isopentadecanoyl-CDPdiacylglycerol:sn-glycerol-3-phosphate 3-phosphatidyltransferase, EC 2.7.8.5
   Glycerol-3-phosphate + CDP-1,2-diisopentadecanoylglycerol <=> CMP + Diisopentadecanoylphosphatidylglycerophosphate  (cytosol)
   Genes: 2069

12. isopentadecanoyl-Phosphatidylglycerophosphate phosphohydrolase, EC 3.1.3.27
   H2O + Diisopentadecanoylphosphatidylglycerophosphate => Phosphate + H+ + Diisopentadecanoylphosphatidylglycerol  (cytosol)
   Genes: 2604

13. anteisopentadecanoyl-glycerol-3-phosphate O-acyltransferase, EC 2.3.1.15
   Glycerol-3-phosphate + fa4coa => CoA + 1-anteisopentadecanoyl-sn-glycerol 3-phosphate  (cytosol)
   Genes: 3918

14. isoheptadecanoyl-glycerol-3-phosphate O-acyltransferase, EC 2.3.1.15
   Glycerol-3-phosphate + fa11coa => CoA + 1-isoheptadecanoyl-sn-glycerol 3-phosphate  (cytosol)
   Genes: 3918

15. Lysophospholipase L2 (2-acylglycerophosphotidate, n-C12:0), EC 3.1.1.5
   H2O + 2-dodecanoyl-sn-glycerol 3-phosphate <=> 2 H+ + Glycerol-3-phosphate + ddca  (cytosol)
   Genes: 465 or 1262 or 2939

16. Lysophospholipase L1 (2-acylglycerophosphotidate, n-C12:0) (periplasm), EC 3.1.1.5
   H2O + 1-dodecanoyl-sn-glycerol 3-phosphate <=> H+ + Glycerol-3-phosphate + ddca  (cytosol)
   Genes: 465 or 1262 or 2939

17. Lysophospholipase L2 (2-acylglycerophosphotidate, n-C18:1), EC 3.1.1.5
   H2O + 2-octadec-11-enoyl-sn-glycerol 3-phosphate <=> 2 H+ + Glycerol-3-phosphate + octadecenoate  (cytosol)
   Genes: 465 or 1262 or 2939

18. Lysophospholipase L1 (2-acylglycerophosphotidate, n-C18:1) (periplasm), EC 3.1.1.5
   H2O + 1-octadec-11-enoyl-sn-glycerol 3-phosphate <=> 2 H+ + Glycerol-3-phosphate + octadecenoate  (cytosol)
   Genes: 465 or 1262 or 2939

19. anteisopentadecanoyl-CDPdiacylglycerol:sn-glycerol-3-phosphate 3-phosphatidyltransferase, EC 2.7.8.5
   Glycerol-3-phosphate + CDP-1,2-dianteisopentadecanoylglycerol <=> CMP + Dianteisopentadecanoylphosphatidylglycerophosphate  (cytosol)
   Genes: 2069

20. anteisopentadecanoyl-Phosphatidylglycerophosphate phosphohydrolase, EC 3.1.3.27
   H2O + Dianteisopentadecanoylphosphatidylglycerophosphate => Phosphate + H+ + Dianteisopentadecanoylphosphatidylglycerol  (cytosol)
   Genes: 2604

21. glycerol-3-phosphate acyltransferase (C18:0), EC 2.3.1.15
   H+ + Glycerol-3-phosphate + Octadecanoyl-ACP => ACP + 1-octadecanoyl-sn-glycerol 3-phosphate  (cytosol)
   Genes: 3918

22. stearyl-ACP:[acyl-carrier-protein] transferase, EC 2.3.1.3
   CoA + H+ + Octodecanoyl-ACP <=> strcoa + ACP  (cytosol)
   Genes: 1663

23. acyl-[acyl-carrier-protein] synthetase  (n-C16:1), EC 6.2.1.20
   ATP + ACP + hexadecenoate => PPi + AMP + 2 H+ + Hexadecenoyl-ACP  (cytosol)
   Genes: 1665

24. glycerol-3-phosphate acyltransferase (C16:1), EC 2.3.1.15
   2 H+ + Glycerol-3-phosphate + Hexadecenoyl-ACP => ACP + 1-hexadec-9-enoyl-sn-glycerol 3-phosphate  (cytosol)
   Genes: 3918

25. laurate-[acyl-carrier-protein] ligase, EC 6.2.1.20
   ATP + ddca + ACP => PPi + AMP + H+ + Dodecanoyl-ACP  (cytosol)
   Genes: 1665

26. glycerol-3-phosphate acyltransferase (C12:0), EC 2.3.1.15
   Glycerol-3-phosphate + Dodecanoyl-ACP => ACP + 1-dodecanoyl-sn-glycerol 3-phosphate  (cytosol)
   Genes: 3918 or 1665

27. acyl-[acyl-carrier-protein] synthetase  (n-C14:1), EC 6.2.1.20
   ATP + ACP + tetradecenoate => PPi + AMP + 2 H+ + Tetradecenoyl-ACP  (cytosol)
   Genes: 1665

28. glycerol-3-phosphate acyltransferase (C14:1), EC 2.3.1.15
   2 H+ + Glycerol-3-phosphate + Tetradecenoyl-ACP => ACP + 1-tetradec-7-enoyl-sn-glycerol 3-phosphate  (cytosol)
   Genes: 1665 or 3918

29. GramNegativeBiomass
   0.031 DNA + 0.563 Protein + 0.21 mRNA + 0.00280458 CoA + 0.00280458 ACP + 0.00280458 NAD + 0.00280458 NADP + 0.00280458 K+ + 0.00280458 Mg + 0.00280458 fe3 + 0.00280458 Ca2+ + 0.00280458 Cl- + 0.00280458 Co2+ + 0.00280458 Cu2+ + 0.00280458 FAD + 0.00280458 Fe2+ + 0.00280458 Mn2+ + 0.00280458 Sulfate + 0.00280458 Zn2+ + 0.00280458 Pyridoxal phosphate + 0.00280458 Riboflavin + 0.00280458 S-Adenosyl-L-methionine + 0.00280458 10-Formyltetrahydrofolate + 0.00280458 Tetrahydrofolate + 0.00280458 5-Methyltetrahydrofolate + 0.00280458 GSH + 0.00280458 Heme + 0.00280458 Siroheme + 0.00280458 Spermidine + 0.00280458 Putrescine + 0.00280458 TPP + 0.00280458 Ubiquinone-8 + 0.00280458 2-Demethylmenaquinone 8 + 0.00280458 Menaquinone 8 + 0.00280458 Calomide + 0.00280458 BIOT + 0.00280458 UDP-N-acetylglucosamine + 0.00280458 FMN + 0.0311018 Stearoylcardiolipin (B. subtilis) + 0.0311018 Phosphatidylglycerol dioctadecanoyl + 0.0311018 phosphatidylethanolamine dioctadecanoyl + 0.0250024 core oligosaccharide lipid A + 0.0250024 Bactoprenyl diphosphate + 0.0250024 Peptidoglycan polymer (n subunits) + 40 ATP + 40 H2O => 0.00280458 apo-ACP + 39.9972 Phosphate + 0.00280458 Dimethylbenzimidazole + 0.00280458 Cobinamide + 0.0250024 Peptidoglycan polymer (n-1 subunits) + 40 ADP + 40 H+ + Biomass  (cytosol)

30. Peptidoglycan subunit synthesis
   Undecaprenyl-diphospho-N-acetylmuramoyl--N-acetylglucosamine-L-ala-D-glu-meso-2-6-diaminopimeloyl-D-ala-D-ala + Peptidoglycan polymer (n-1 subunits) <=> Bactoprenyl diphosphate + Peptidoglycan polymer (n subunits)  (cytosol)
   Genes: 392 or 438

31. Lysophospholipase L1 (2-acylglycerophosphotidate, n-C14:1) (periplasm), EC 3.1.1.5
   H2O + 1-tetradec-7-enoyl-sn-glycerol 3-phosphate => 2 H+ + Glycerol-3-phosphate + tetradecenoate  (cytosol)
   Genes: 465 or 1262 or 2939

32. Phosphatidylglycerol synthase (n-C16:0), EC 2.7.8.5
   Glycerol-3-phosphate + CDP-1,2-dihexadecanoylglycerol <=> CMP + Phosphatidylglycerophosphate dihexadecanoyl  (cytosol)
   Genes: 2069

33. phosphatidylglycerol phosphate phosphatase (n-C16:0), EC 3.1.3.27
   H2O + Phosphatidylglycerophosphate dihexadecanoyl => Phosphate + H+ + Phosphatidylglycerol dihexadecanoyl  (cytosol)
   Genes: 2604

34. apolipoprotein N-acyltransferase (phosphatidylglycerol, periplasm)
   applipoprotein + Phosphatidylglycerol dihexadecanoyl <=> H+ + Lipoprotein + 2-Acyl-sn-glycero-3-phosphoglycerol hexadecanoyl  (cytosol)
   Genes: 1423

35. apolipoprotein N-acyltransferase (phosphatidylethanolamine, periplasm)
   applipoprotein + phosphatidylethanolamine dihexadecanoyl <=> H+ + Lipoprotein + 2-Acyl-sn-glycero-3-phosphoethanolamine (n-C16:0)  (cytosol)
   Genes: 1423

36. Lysophospholipase L2 (2-acylglycerophosphoglycerol, n-C16:0), EC 3.1.1.5
   H2O + 2-Acyl-sn-glycero-3-phosphoglycerol hexadecanoyl <=> H+ + Palmitate + Glycerophosphoglycerol  (cytosol)
   Genes: 465 or 1262 or 2939

37. Lysophospholipase L2 (2-acylglycerophosphotidate, n-C16:0), EC 3.1.1.5
   H2O + 2-hexadecanoyl-sn-glycerol 3-phosphate <=> 2 H+ + Glycerol-3-phosphate + Palmitate  (cytosol)
   Genes: 465 or 1262 or 2939

38. Phosphatidylglycerol synthase (n-C18:1), EC 2.7.8.5
   Glycerol-3-phosphate + CDP-1,2-dioctadec-11-enoylglycerol <=> CMP + Phosphatidylglycerophosphate dioctadec-11-enoyl  (cytosol)
   Genes: 2069

39. phosphatidylglycerol phosphate phosphatase (n-C18:1), EC 3.1.3.27
   H2O + Phosphatidylglycerophosphate dioctadec-11-enoyl => Phosphate + H+ + Phosphatidylglycerol dioctadec-11-enoyl  (cytosol)
   Genes: 2604

40. Lysophospholipase L2 (2-acylglycerophosphotidate, n-C18:0), EC 3.1.1.5
   H2O + 2-octadecanoyl-sn-glycerol 3-phosphate <=> 2 H+ + Glycerol-3-phosphate + ocdca  (cytosol)
   Genes: 465 or 1262 or 2939

41. isopentadecanoyl-glycerol-3-phosphate O-acyltransferase, EC 2.3.1.15
   Glycerol-3-phosphate + fa3coa => CoA + 1-isopentadecanoyl-sn-glycerol 3-phosphate  (cytosol)
   Genes: 3918

42. Lysophospholipase L1 (2-acylglycerophosphotidate, n-C18:0) (periplasm), EC 3.1.1.5
   H2O + 1-octadecanoyl-sn-glycerol 3-phosphate <=> H+ + Glycerol-3-phosphate + ocdca  (cytosol)
   Genes: 465 or 1262 or 2939

43. isohexadecanoyl-CDPdiacylglycerol:sn-glycerol-3-phosphate 3-phosphatidyltransferase, EC 2.7.8.5
   Glycerol-3-phosphate + CDP-1,2-diisohexadecanoylglycerol <=> CMP + Diisohexadecanoylphosphatidylglycerophosphate  (cytosol)
   Genes: 2069

44. isohexadecanoyl-Phosphatidylglycerophosphate phosphohydrolase, EC 3.1.3.27
   H2O + Diisohexadecanoylphosphatidylglycerophosphate => Phosphate + H+ + Diisohexadecanoylphosphatidylglycerol  (cytosol)
   Genes: 2604

45. Lysophospholipase L2 (2-acylglycerophosphotidate, n-C16:1), EC 3.1.1.5
   H2O + 2-hexadec-9-enoyl-sn-glycerol 3-phosphate <=> 2 H+ + Glycerol-3-phosphate + hexadecenoate  (cytosol)
   Genes: 465 or 1262 or 2939

46. glycerol-3-phosphate dehydrogenase (menaquinone-8), EC 1.1.99.5
   Glycerol-3-phosphate + Menaquinone 8 => Glycerone-phosphate + Menaquinol 8  (cytosol)
   Genes: 193

47. Glycerone phosphate phosphohydrolase (alkaline optimum), EC 3.1.3.1, 3.1.3.2
   H2O + Glycerone-phosphate => Phosphate + Glycerone  (cytosol)
   Genes: 2338 or 2948 or 2731

48. fumarate reductase, EC 1.3.99.1
   Fumarate + Menaquinol 8 <=> Succinate + Menaquinone 8  (cytosol)
   Genes: 1866 and 1865

49. fumarate reductase, EC 1.3.99.1
   Fumarate + 2-Demethylmenaquinol 8 <=> Succinate + 2-Demethylmenaquinone 8  (cytosol)
   Genes: 1866 and 1865

50. quinone reductase, EC 1.6.5.2, 1.6.5.3
   NADH + H+ + 2-Demethylmenaquinone 8 => NAD + 2-Demethylmenaquinol 8  (cytosol)
   Genes: 3764

51. NADH dehydrogenase (menaquinone-8 & 0 protons), EC 1.6.5.3
   NADH + H+ + Menaquinone 8 => NAD + Menaquinol 8  (cytosol)
   Genes: 3764

52. dihydroorotic acid (menaquinone-8), EC 1.3.3.1
   S-Dihydroorotate + Menaquinone 8 => Orotate + Menaquinol 8  (cytosol)
   Genes: 1954

53. L-Lactate dehydrogenase (menaquinone), EC 1.1.2.3
   L-Lactate + Menaquinone 8 => Pyruvate + Menaquinol 8  (cytosol)
   Genes: 3189 or 3602 or 3221

54. UTP:pyruvate 2-O-phosphotransferase, EC 2.7.1.40
   Pyruvate + UTP => UDP + Phosphoenolpyruvate + H+  (cytosol)
   Genes: 2326

55. CTP:pyruvate 2-O-phosphotransferase, EC 2.7.1.40
   Pyruvate + CTP => Phosphoenolpyruvate + H+ + CDP  (cytosol)
   Genes: 2326

56. Phosphatidylglycerol synthase (n-C18:0), EC 2.7.8.5
   Glycerol-3-phosphate + CDP-1,2-dioctadecanoylglycerol <=> CMP + Phosphatidylglycerophosphate dioctadecanoyl  (cytosol)
   Genes: 2069

57. phosphatidylglycerol phosphate phosphatase (n-C18:0), EC 3.1.3.27
   H2O + Phosphatidylglycerophosphate dioctadecanoyl => Phosphate + H+ + Phosphatidylglycerol dioctadecanoyl  (cytosol)
   Genes: 2604

58. glycerol-3-phosphate acyltransferase (C14:0), EC 2.3.1.15
   Glycerol-3-phosphate + Myristoyl-ACP => ACP + 1-tetradecanoyl-sn-glycerol 3-phosphate  (cytosol)
   Genes: 3918

59. 1-tetradecanoyl-sn-glycerol 3-phosphate O-acyltransferase (n-C14:0), EC 2.3.1.51
   H+ + Myristoyl-ACP + 1-tetradecanoyl-sn-glycerol 3-phosphate => ACP + 1,2-ditetradecanoyl-sn-glycerol 3-phosphate  (cytosol)
   Genes: 3084

60. CDP-diacylglycerol synthetase (n-C14:0), EC 2.7.7.41
   CTP + 1,2-ditetradecanoyl-sn-glycerol 3-phosphate => PPi + H+ + CDP-1,2-ditetradecanoylglycerol  (cytosol)
   Genes: 983

61. Phosphatidylserine syntase (n-C14:0), EC 2.7.8.8
   L-Serine + CDP-1,2-ditetradecanoylglycerol => CMP + 2 H+ + phosphatidylserine ditetradecanoyl  (cytosol)
   Genes: 2578

62. Phosphatidylserine decarboxylase (n-C14:0), EC 4.1.1.65
   2 H+ + phosphatidylserine ditetradecanoyl => CO2 + phosphatidylethanolamine ditetradecanoyl  (cytosol)
   Genes: 480

63. Phosphatidylglycerol synthase (n-C14:0), EC 2.7.8.5
   Glycerol-3-phosphate + CDP-1,2-ditetradecanoylglycerol <=> CMP + Phosphatidylglycerophosphate ditetradecanoyl  (cytosol)
   Genes: 2069

64. phosphatidylglycerol phosphate phosphatase (n-C14:0), EC 3.1.3.27
   H2O + Phosphatidylglycerophosphate ditetradecanoyl => Phosphate + H+ + Phosphatidylglycerol ditetradecanoyl  (cytosol)
   Genes: 2604

65. Lysophospholipase L1 (2-acylglycerophosphotidate, n-C14:0) (periplasm), EC 3.1.1.5
   H2O + 1-tetradecanoyl-sn-glycerol 3-phosphate <=> H+ + Glycerol-3-phosphate + Myristic acid  (cytosol)
   Genes: 465 or 1262 or 2939

66. isotetradecanoyl-glycerol-3-phosphate O-acyltransferase, EC 2.3.1.15
   Glycerol-3-phosphate + fa1coa => CoA + 1-isotetradecanoyl-sn-glycerol 3-phosphate  (cytosol)
   Genes: 3918

67. myristoyl-glycerol-3-phosphate O-acyltransferase, EC 2.3.1.15
   Glycerol-3-phosphate + Myristoyl-CoA => CoA + 1-tetradecanoyl-sn-glycerol 3-phosphate  (cytosol)
   Genes: 3918

68. glycerol-3-phosphate acyltransferase (C18:1), EC 2.3.1.15
   2 H+ + Glycerol-3-phosphate + Octadecenoyl-ACP => ACP + 1-octadec-11-enoyl-sn-glycerol 3-phosphate  (cytosol)
   Genes: 3918

69. 1-octadec-7-enoyl-sn-glycerol 3-phosphate O-acyltransferase (n-C18:1), EC 2.3.1.51
   H+ + Octadecenoyl-ACP + 1-octadec-11-enoyl-sn-glycerol 3-phosphate => ACP + 1,2-dioctadec-11-enoyl-sn-glycerol 3-phosphate  (cytosol)
   Genes: 3084

70. diacylglycerol kinase (n-C18:1), EC 2.7.1.107
   ATP + 1,2-Diacyl-sn-glycerol dioctadec-11-enoyl <=> ADP + 1,2-dioctadec-11-enoyl-sn-glycerol 3-phosphate  (cytosol)
   Genes: 2042 or 292

71. CDP-diacylglycerol synthetase (n-C18:1), EC 2.7.7.41
   CTP + 1,2-dioctadec-11-enoyl-sn-glycerol 3-phosphate => PPi + H+ + CDP-1,2-dioctadec-11-enoylglycerol  (cytosol)
   Genes: 983

72. Phosphatidylserine syntase (n-C18:1), EC 2.7.8.8
   L-Serine + CDP-1,2-dioctadec-11-enoylglycerol => CMP + 2 H+ + phosphatidylserine dioctadec-11-enoyl  (cytosol)
   Genes: 2578

73. Phosphatidylserine decarboxylase (n-C18:1), EC 4.1.1.65
   2 H+ + phosphatidylserine dioctadec-11-enoyl => CO2 + phosphatidylethanolamine dioctadec-11-enoyl  (cytosol)
   Genes: 480

74. Phosphatidylglycerol synthase (n-C14:1), EC 2.7.8.5
   Glycerol-3-phosphate + CDP-1,2-ditetradec-7-enoylglycerol <=> CMP + Phosphatidylglycerophosphate ditetradec-7-enoyl  (cytosol)
   Genes: 2069

75. phosphatidylglycerol phosphate phosphatase (n-C14:1), EC 3.1.3.27
   H2O + Phosphatidylglycerophosphate ditetradec-7-enoyl => Phosphate + H+ + Phosphatidylglycerol ditetradec-7-enoyl  (cytosol)
   Genes: 2604

76. Lysophospholipase L2 (2-acylglycerophosphotidate, n-C14:0), EC 3.1.1.5
   H2O + 2-tetradecanoyl-sn-glycerol 3-phosphate <=> 2 H+ + Glycerol-3-phosphate + Myristic acid  (cytosol)
   Genes: 465 or 1262 or 2939

77. Glycerophosphodiester phosphodiesterase (Glycerophosphoserine), EC 3.1.4.46
   H2O + Glycerophosphoserine <=> L-Serine + H+ + Glycerol-3-phosphate  (cytosol)
   Genes: 478

78. isohexadecanoyl-CDPdiacylglycerol-serine O-phosphatidyltransferase, EC 2.7.8.8
   L-Serine + CDP-1,2-diisohexadecanoylglycerol => CMP + 2 H+ + Diisohexadecanoylphosphatidylserine  (cytosol)
   Genes: 2578

79. isohexadecanoyl-phosphatidylserine decarboxylase, EC 4.1.1.65
   2 H+ + Diisohexadecanoylphosphatidylserine => CO2 + Diisohexadecanoylphosphatidylethanolamine  (cytosol)
   Genes: 480

80. isotetradecanoyl-CDPdiacylglycerol-serine O-phosphatidyltransferase, EC 2.7.8.8
   L-Serine + CDP-1,2-diisotetradecanoylglycerol => CMP + 2 H+ + Diisotetradecanoylphosphatidylserine  (cytosol)
   Genes: 2578

81. isotetradecanoyl-phosphatidylserine decarboxylase, EC 4.1.1.65
   2 H+ + Diisotetradecanoylphosphatidylserine => CO2 + Diisotetradecanoylphosphatidylethanolamine  (cytosol)
   Genes: 480

82. Phosphatidylserine syntase (n-C16:1), EC 2.7.8.8
   L-Serine + CDP-1,2-dihexadec-9-enoylglycerol => CMP + 2 H+ + phosphatidylserine dihexadec-9-enoyl  (cytosol)
   Genes: 2578

83. Phosphatidylserine decarboxylase (n-C16:1), EC 4.1.1.65
   2 H+ + phosphatidylserine dihexadec-9-enoyl => CO2 + phosphatidylethanolamine dihexadec-9enoyl  (cytosol)
   Genes: 480

84. anteisopentadecanoyl-CDPdiacylglycerol-serine O-phosphatidyltransferase, EC 2.7.8.8
   L-Serine + CDP-1,2-dianteisopentadecanoylglycerol => CMP + 2 H+ + Dianteisopentadecanoylphosphatidylserine  (cytosol)
   Genes: 2578

85. anteisopentadecanoyl-phosphatidylserine decarboxylase, EC 4.1.1.65
   2 H+ + Dianteisopentadecanoylphosphatidylserine => CO2 + Dianteisopentadecanoylphosphatidylethanolamine  (cytosol)
   Genes: 480

86. anteisoheptadecanoyl-CDPdiacylglycerol-serine O-phosphatidyltransferase, EC 2.7.8.8
   L-Serine + CDP-1,2-dianteisoheptadecanoylglycerol => CMP + 2 H+ + Dianteisoheptadecanoylphosphatidylserine  (cytosol)
   Genes: 2578

87. anteisoheptadecanoyl-phosphatidylserine decarboxylase, EC 4.1.1.65
   2 H+ + Dianteisoheptadecanoylphosphatidylserine => CO2 + Dianteisoheptadecanoylphosphatidylethanolamine  (cytosol)
   Genes: 480

88. Phosphatidylserine syntase (n-C18:0), EC 2.7.8.8
   L-Serine + CDP-1,2-dioctadecanoylglycerol => CMP + 2 H+ + phosphatidylserine dioctadecanoyl  (cytosol)
   Genes: 2578

89. Phosphatidylserine decarboxylase (n-C18:0), EC 4.1.1.65
   2 H+ + phosphatidylserine dioctadecanoyl => CO2 + phosphatidylethanolamine dioctadecanoyl  (cytosol)
   Genes: 480

90. Phosphatidylserine syntase (n-C12:0), EC 2.7.8.8
   L-Serine + CDP-1,2-didodecanoylglycerol => CMP + 2 H+ + phosphatidylserine didodecanoyl  (cytosol)
   Genes: 2578

91. Phosphatidylserine decarboxylase (n-C12:0), EC 4.1.1.65
   2 H+ + phosphatidylserine didodecanoyl => CO2 + phosphatidylethanolamine didodecanoyl  (cytosol)
   Genes: 480

92. isopentadecanoyl-CDPdiacylglycerol-serine O-phosphatidyltransferase, EC 2.7.8.8
   L-Serine + CDP-1,2-diisopentadecanoylglycerol => CMP + 2 H+ + Diisopentadecanoylphosphatidylserine  (cytosol)
   Genes: 2578

93. isopentadecanoyl-phosphatidylserine decarboxylase, EC 4.1.1.65
   2 H+ + Diisopentadecanoylphosphatidylserine => CO2 + Diisopentadecanoylphosphatidylethanolamine  (cytosol)
   Genes: 480

94. isoheptadecanoyl-CDPdiacylglycerol-serine O-phosphatidyltransferase, EC 2.7.8.8
   L-Serine + CDP-1,2-diisoheptadecanoylglycerol => CMP + 2 H+ + Diisoheptadecanoylphosphatidylserine  (cytosol)
   Genes: 2578

95. isoheptadecanoyl-phosphatidylserine decarboxylase, EC 4.1.1.65
   2 H+ + Diisoheptadecanoylphosphatidylserine => CO2 + Diisoheptadecanoylphosphatidylethanolamine  (cytosol)
   Genes: 480

96. Phosphatidylserine syntase (n-C14:1), EC 2.7.8.8
   L-Serine + CDP-1,2-ditetradec-7-enoylglycerol => CMP + 2 H+ + phosphatidylserine ditetradec-7-enoyl  (cytosol)
   Genes: 2578

97. Phosphatidylserine decarboxylase (n-C14:1), EC 4.1.1.65
   2 H+ + phosphatidylserine ditetradec-7-enoyl => CO2 + phosphatidylethanolamine ditetradec-7-enoyl  (cytosol)
   Genes: 480

98. Phosphatidylserine syntase (n-C16:0), EC 2.7.8.8
   L-Serine + CDP-1,2-dihexadecanoylglycerol => CMP + 2 H+ + phosphatidylserine dihexadecanoyl  (cytosol)
   Genes: 2578

99. Phosphatidylserine decarboxylase (n-C16:0), EC 4.1.1.65
   2 H+ + phosphatidylserine dihexadecanoyl => CO2 + phosphatidylethanolamine dihexadecanoyl  (cytosol)
   Genes: 480

100. Protein synthesis (B. subtilis)
   0.388589 L-Glutamate + 0.904338 Glycine + 0.759012 L-Alanine + 0.506271 L-Lysine + 0.356206 L-Aspartate + 0.437557 L-Arginine + 0.388589 L-Glutamine + 0.318295 L-Serine + 0.226677 L-Methionine + 0.0837204 L-Tryptophan + 0.274066 L-Phenylalanine + 0.21404 L-Tyrosine + 0.135058 L-Cysteine + 0.665814 L-Leucine + 0.140587 L-Histidine + 0.326983 L-Proline + 0.356206 L-Asparagine + 0.624744 L-Valine + 0.374372 L-Threonine + 0.428869 L-Isoleucine <=> Protein + 7.91 H2O  (cytosol)
   Genes: (2689 and 1182 and 2406 and 5 and 3696 and 2415 and 3614 and 369 and 561 and 3474 and 3476 and 978 and 716 and 3479 and 1541 and 1538 and 3471 and 793 and 1289 and 373 and 1660 and 1540 and 370 and 365 and 792 and 366 and 3090 and 3045 and 1159 and 3482 and 4011 and 3695 and 424 and 368 and 3480 and 2652 and 3473 and 1271 and 367 and 1780 and 51 and 1100 and 372 and 18 and 2655 and 375 and 1268 and 3615 and 3477 and 6 and 1327 and 3478 and 3697 and 3609 and 1572 and 1702 and 3475 and 3467 and 3469 and 1354 and 3546 and 50 and 3610 and 1571 and 3470 and 371 and 2091 and 374 and 560 and 3481) or 994 or 1445 or 3616 or 3613

101. anteisoheptadecanoyl-glycerol-3-phosphate O-acyltransferase, EC 2.3.1.15
   Glycerol-3-phosphate + fa12coa => CoA + 1-anteisoheptadecanoyl-sn-glycerol 3-phosphate  (cytosol)
   Genes: 3918

102. glycerol-3-phosphate: acyl-coa acyltransferase (16:0), EC 2.3.1.15
   H+ + Glycerol-3-phosphate + Palmitoyl-CoA => CoA + 1-hexadecanoyl-sn-glycerol 3-phosphate  (cytosol)
   Genes: 3918

103. anteisoheptadecanoyl-CDPdiacylglycerol:sn-glycerol-3-phosphate 3-phosphatidyltransferase, EC 2.7.8.5
   Glycerol-3-phosphate + CDP-1,2-dianteisoheptadecanoylglycerol <=> CMP + Dianteisoheptadecanoylphosphatidylglycerophosphate  (cytosol)
   Genes: 2069

104. anteisoheptadecanoyl-Phosphatidylglycerophosphate phosphohydrolase, EC 3.1.3.27
   H2O + Dianteisoheptadecanoylphosphatidylglycerophosphate => Phosphate + H+ + Dianteisoheptadecanoylphosphatidylglycerol  (cytosol)
   Genes: 2604

105. isoheptadecanoyl-CDPdiacylglycerol:sn-glycerol-3-phosphate 3-phosphatidyltransferase, EC 2.7.8.5
   Glycerol-3-phosphate + CDP-1,2-diisoheptadecanoylglycerol <=> CMP + Diisoheptadecanoylphosphatidylglycerophosphate  (cytosol)
   Genes: 2069

106. isoheptadecanoyl-Phosphatidylglycerophosphate phosphohydrolase, EC 3.1.3.27
   H2O + Diisoheptadecanoylphosphatidylglycerophosphate => Phosphate + H+ + Diisoheptadecanoylphosphatidylglycerol  (cytosol)
   Genes: 2604

107. glycerol-3-phosphate acyltransferase (C16:0), EC 2.3.1.15
   2 H+ + Glycerol-3-phosphate + Palmitoyl-ACP => ACP + 1-hexadecanoyl-sn-glycerol 3-phosphate  (cytosol)
   Genes: 3918 or 1665

108. Lysophospholipase L1 (2-acylglycerophosphotidate, n-C16:1) (periplasm), EC 3.1.1.5
   H2O + 1-hexadec-9-enoyl-sn-glycerol 3-phosphate <=> 2 H+ + Glycerol-3-phosphate + hexadecenoate  (cytosol)
   Genes: 465 or 1262 or 2939

109. isotetradecanoyl-CDPdiacylglycerol:sn-glycerol-3-phosphate 3-phosphatidyltransferase, EC 2.7.8.5
   Glycerol-3-phosphate + CDP-1,2-diisotetradecanoylglycerol <=> CMP + Diisotetradecanoylphosphatidylglycerophosphate  (cytosol)
   Genes: 2069

110. isotetradecanoyl-Phosphatidylglycerophosphate phosphohydrolase, EC 3.1.3.27
   H2O + Diisotetradecanoylphosphatidylglycerophosphate => Phosphate + H+ + Diisotetradecanoylphosphatidylglycerol  (cytosol)
   Genes: 2604

111. Phosphatidylglycerol synthase (n-C12:0), EC 2.7.8.5
   Glycerol-3-phosphate + CDP-1,2-didodecanoylglycerol <=> CMP + Phosphatidylglycerophosphate didodecanoyl  (cytosol)
   Genes: 2069

112. phosphatidylglycerol phosphate phosphatase (n-C14:0), EC 3.1.3.27
   H2O + Phosphatidylglycerophosphate didodecanoyl => Phosphate + H+ + Phosphatidylglycerol didodecanoyl  (cytosol)
   Genes: 2604

113. Phosphatidylglycerol synthase (n-C16:1), EC 2.7.8.5
   Glycerol-3-phosphate + CDP-1,2-dihexadec-9-enoylglycerol <=> CMP + Phosphatidylglycerophosphate dihexadec-9-enoyl  (cytosol)
   Genes: 2069

114. phosphatidylglycerol phosphate phosphatase (n-C16:1), EC 3.1.3.27
   H2O + Phosphatidylglycerophosphate dihexadec-9-enoyl => Phosphate + H+ + Phosphatidylglycerol dihexadec-9-enoyl  (cytosol)
   Genes: 2604

115. Lysophospholipase L1 (2-acylglycerophosphoglycerol, n-C16:1) (periplasm), EC 3.1.1.5
   H2O + 1-Acyl-sn-glycero-3-phosphoglycerol hexadec-9-enoyl <=> H+ + Glycerophosphoglycerol + hexadecenoate  (cytosol)
   Genes: 465 or 1262 or 2939

116. Glycerophosphodiester phosphodiesterase (Glycerophosphoglycerol), EC 3.1.4.46
   H2O + Glycerophosphoglycerol => H+ + Glycerol-3-phosphate + Glycerol  (cytosol)
   Genes: 478

117. Lysophospholipase L2 (2-acylglycerophosphoglycerol, n-C12:0), EC 3.1.1.5
   H2O + 2-Acyl-sn-glycero-3-phosphoglycerol dodecanoyl <=> H+ + ddca + Glycerophosphoglycerol  (cytosol)
   Genes: 465 or 1262 or 2939

118. Lysophospholipase L1 (2-acylglycerophosphoethanolamine, n-C12:0) (periplasm), EC 3.1.1.5
   H2O + 1-Acyl-sn-glycero-3-phosphoethanolamine dodecanoyl <=> H+ + Glycerophosphoethanolamine + ddca  (cytosol)
   Genes: 465 or 1262 or 2939

119. Lysophospholipase L2 (2-acylglycerophosphoethanolamine, n-C18:1), EC 3.1.1.5
   H2O + 2-Acyl-sn-glycero-3-phosphoethanolamine octadec-11-enoyl <=> H+ + Glycerophosphoethanolamine + octadecenoate  (cytosol)
   Genes: 465 or 1262 or 2939

120. Lysophospholipase L2 (2-acylglycerophosphoethanolamine, n-C18:0), EC 3.1.1.5
   H2O + 2-Acyl-sn-glycero-3-phosphoethanolamine (n-C18:0) <=> H+ + Glycerophosphoethanolamine + ocdca  (cytosol)
   Genes: 465 or 1262 or 2939

121. Lysophospholipase L1 (2-acylglycerophosphoethanolamine, n-C14:0) (periplasm), EC 3.1.1.5
   H2O + 1-Acyl-sn-glycero-3-phosphoethanolamine tetradecanoyl <=> H+ + Glycerophosphoethanolamine + Myristic acid  (cytosol)
   Genes: 465 or 1262 or 2939

122. Lysophospholipase L1 (2-acylglycerophosphoethanolamine, n-C16:0) (periplasm), EC 3.1.1.5
   H2O + 1-Acyl-sn-glycero-3-phosphoethanolamine hexadecanoyl <=> H+ + Palmitate + Glycerophosphoethanolamine  (cytosol)
   Genes: 465 or 1262 or 2939

123. Lysophospholipase L1 (2-acylglycerophosphoglycerol, n-C16:0) (periplasm), EC 3.1.1.5
   H2O + 1-Acyl-sn-glycero-3-phosphoglycerol hexadecanoyl <=> H+ + Palmitate + Glycerophosphoglycerol  (cytosol)
   Genes: 465 or 1262 or 2939

124. Lysophospholipase L1 (2-acylglycerophosphoglycerol, n-C18:0) (periplasm), EC 3.1.1.5
   H2O + 1-Acyl-sn-glycero-3-phosphoglycerol octadecanoyl <=> H+ + ocdca + Glycerophosphoglycerol  (cytosol)
   Genes: 465 or 1262 or 2939

125. Phospholipase A1 (phosphatidate, n-C18:0) (periplasm), EC 3.1.1.32
   H2O + 1,2-dioctadecanoyl-sn-glycerol 3-phosphate <=> H+ + ocdca + 2-octadecanoyl-sn-glycerol 3-phosphate  (cytosol)
   Genes: 2676

126. Lysophospholipase L2 (2-acylglycerophosphoglycerol, n-C18:0), EC 3.1.1.5
   H2O + 2-Acyl-sn-glycero-3-phosphoglycerol octadecanoyl <=> H+ + ocdca + Glycerophosphoglycerol  (cytosol)
   Genes: 465 or 1262 or 2939

127. Lysophospholipase L1 (2-acylglycerophosphoglycerol, n-C14:1) (periplasm), EC 3.1.1.5
   H2O + 1-Acyl-sn-glycero-3-phosphoglycerol tetradec-7-enoyl <=> H+ + Glycerophosphoglycerol + tetradecenoate  (cytosol)
   Genes: 465 or 1262 or 2939

128. Lysophospholipase L2 (2-acylglycerophosphoglycerol, n-C14:0), EC 3.1.1.5
   H2O + 2-Acyl-sn-glycero-3-phosphoglycerol tetradecanoyl <=> H+ + Glycerophosphoglycerol + Myristic acid  (cytosol)
   Genes: 465 or 1262 or 2939

129. Lysophospholipase L2 (2-acylglycerophosphoglycerol, n-C18:1), EC 3.1.1.5
   H2O + 2-Acyl-sn-glycero-3-phosphoglycerol octadec-11-enoyl <=> H+ + Glycerophosphoglycerol + octadecenoate  (cytosol)
   Genes: 465 or 1262 or 2939

130. Lysophospholipase L1 (2-acylglycerophosphoglycerol, n-C12:0) (periplasm), EC 3.1.1.5
   H2O + 1-Acyl-sn-glycero-3-phosphoglycerol dodecanoyl <=> H+ + ddca + Glycerophosphoglycerol  (cytosol)
   Genes: 465 or 1262 or 2939

131. Lysophospholipase L1 (2-acylglycerophosphoglycerol, n-C14:0) (periplasm), EC 3.1.1.5
   H2O + 1-Acyl-sn-glycero-3-phosphoglycerol tetradecanoyl <=> H+ + Glycerophosphoglycerol + Myristic acid  (cytosol)
   Genes: 465 or 1262 or 2939

132. Lysophospholipase L1 (2-acylglycerophosphoglycerol, n-C18:1) (periplasm), EC 3.1.1.5
   H2O + 1-Acyl-sn-glycero-3-phosphoglycerol octadec-11-enoyl <=> H+ + Glycerophosphoglycerol + octadecenoate  (cytosol)
   Genes: 465 or 1262 or 2939

133. Lysophospholipase L2 (2-acylglycerophosphoglycerol, n-C16:1), EC 3.1.1.5
   H2O + 2-Acyl-sn-glycero-3-phosphoglycerol hexadec-9-enoyl <=> H+ + Glycerophosphoglycerol + hexadecenoate  (cytosol)
   Genes: 465 or 1262 or 2939

134. fatty-acid--CoA ligase (hexadecenoate), peroxisomal
   ATP + CoA + hexadecenoate => PPi + AMP + Hexadecenoyl-CoA  (cytosol)
   Genes: 2502 or 3251 or 2279 or 2454 or 744 or 2455 or 781

135. Lysophospholipase L2 (2-acylglycerophosphoethanolamine, n-C16:1), EC 3.1.1.5
   H2O + 2-Acyl-sn-glycero-3-phosphoethanolamine hexadec-9-enoyl <=> H+ + Glycerophosphoethanolamine + hexadecenoate  (cytosol)
   Genes: 465 or 1262 or 2939

136. Lysophospholipase L1 (2-acylglycerophosphoethanolamine, n-C14:1) (periplasm), EC 3.1.1.5
   H2O + 1-Acyl-sn-glycero-3-phosphoethanolamine tetradec-7-enoyl <=> H+ + Glycerophosphoethanolamine + tetradecenoate  (cytosol)
   Genes: 465 or 1262 or 2939

137. fatty-acid--CoA ligase (octadecenoate)
   ATP + CoA + octadecenoate => PPi + AMP + Octadecenoyl-CoA  (cytosol)
   Genes: 2502 or 3251 or 2279 or 2454 or 744 or 2455 or 781

138. aminopeptidase, EC 3.4.13.18
   H2O + gly-asp-L <=> Glycine + L-Aspartate  (cytosol)
   Genes: 1614 or 1614 or 3567 or 2371 or 1948 or 977 or 3092 or 3178

139. Gly-Phe aminopeptidase, EC 3.4.11.2
   H2O + Gly-Phe <=> Glycine + L-Phenylalanine  (cytosol)
   Genes: 1614 or 1614 or 3567 or 2371 or 1948 or 977 or 3092 or 3178

140. aminopeptidase, EC 3.4.13.18
   H2O + L-alanylglycine <=> Glycine + L-Alanine  (cytosol)
   Genes: 1614 or 1614 or 3567 or 2371 or 1948 or 977 or 3092 or 3178

141. Gly-Try aminopeptidase, EC 3.4.11.2
   H2O + Gly-Tyr <=> Glycine + L-Tyrosine  (cytosol)
   Genes: 1614 or 1614 or 3567 or 2371 or 1948 or 977 or 3092 or 3178

142. aminopeptidase, EC 3.4.13.18
   H2O + Gly-Gln <=> Glycine + L-Glutamine  (cytosol)
   Genes: 1614 or 1614 or 3567 or 2371 or 1948 or 977 or 3092 or 3178

143. Gly-Cys aminopeptidase, EC 3.4.11.2
   H2O + Gly-Cys <=> Glycine + L-Cysteine  (cytosol)
   Genes: 1614 or 1614 or 3567 or 2371 or 1948 or 977 or 3092 or 3178

144. methionyl aminopeptidase
   H2O + gly-glu-L <=> L-Glutamate + Glycine  (cytosol)
   Genes: 1614 or 1614 or 3567 or 2371 or 1948 or 977 or 3092 or 3178